One subsystem of Lreu_ca_0531 (Lactobacillus_reuteri_MM41A_GEM), a genome-scale metabolic model of Limosilactobacillus reuteri: 76 reactions and 36 genes.
The model file names no subsystems; reactions are grouped by the subsystem or pathway that their identifiers have in BiGG, VMH, KEGG or MetaCyc, so a group may be only a fragment of its pathway.

- AMP + ATP <-> 2 ADP in the cytosol. Adenylate kinase (EC 2.7.4.3), encoded by G_MBLCLPDI_01614.
- Adenosine + ATP -> ADP + AMP + H+ in the cytosol. Adenosine kinase (EC 2.7.1.20, 2.7.1.74), encoded by G_MBLCLPDI_01425.
- ATP + H2O + H+ -> ITP + Ammonium in the cytosol. ATP amine hydrolysis (spontaneous) (EC 3.5.4.17, 3.5.4.18), encoded by unknown gene.
- H2O + ITP -> H+ + IDP + Phosphate in the cytosol. Nucleoside-triphosphatase (ITP) (EC 3.6.1, 3.6.1.5), encoded by G_MBLCLPDI_01300.
- H2O + ITP -> H+ + IMP + Diphosphate in the cytosol. Nucleoside triphosphate pyrophosphorylase (itp) (EC 3.6.1.-, 3.6.1.8, 3.6.1.9), encoded by G_MBLCLPDI_00592.
- Cytosine + H2O + H+ -> Ammonium + Uracil in the cytosol. Cytosine deaminase (EC 3.5.4.1), encoded by G_MBLCLPDI_00276 or G_MBLCLPDI_00354.
- 5,6-dihydrouracil + NAD+ <-> H+ + NADH + Uracil in the cytosol. Dihydrouracil dehydrogenase (NAD) (EC 1.3.1.1), encoded by G_MBLCLPDI_01446 or G_MBLCLPDI_01447 or (G_MBLCLPDI_01446 and G_MBLCLPDI_01447).
- Deoxyuridine + Phosphate <-> 2-Deoxy-D-ribose 1-phosphate + Uracil in the cytosol. Deoxyuridine phosphorylase (EC 2.4.2.1, 2.4.2.2, 2.4.2.3), encoded by G_MBLCLPDI_00119 or G_MBLCLPDI_00120.
- Deoxyadenosine + Phosphate <-> 2-Deoxy-D-ribose 1-phosphate + Adenine in the cytosol. Purine-nucleoside phosphorylase (Deoxyadenosine) (EC 2.4.2.1), encoded by G_MBLCLPDI_00120.
- Deoxyguanosine + Phosphate <-> 2-Deoxy-D-ribose 1-phosphate + Guanine in the cytosol. Purine-nucleoside phosphorylase (Deoxyguanosine) (EC 2.4.2.1, 2.4.2.4), encoded by G_MBLCLPDI_00120.
- Deoxyinosine + Phosphate <-> 2-Deoxy-D-ribose 1-phosphate + Hypoxanthine in the cytosol. Purine-nucleoside phosphorylase (Deoxyinosine) (EC 2.4.2.1, 2.4.2.4), encoded by G_MBLCLPDI_00120.
- Phosphate + Thymidine <-> 2-Deoxy-D-ribose 1-phosphate + Thymine in the cytosol. Thymidine phosphorylase (EC 2.4.2.2, 2.4.2.4), encoded by G_MBLCLPDI_00119.
- Hypoxanthine + 5-Phospho-alpha-D-ribose 1-diphosphate -> IMP + Diphosphate in the cytosol. Hypoxanthine phosphoribosyltransferase (Hypoxanthine) (EC 2.4.2.8), encoded by G_MBLCLPDI_00285.
- Inosine + Phosphate <-> Hypoxanthine + Alpha-D-Ribose 1-phosphate in the cytosol. Purine-nucleoside phosphorylase (Inosine) (EC 2.4.2.1, 2.4.2.15), encoded by G_MBLCLPDI_00120.
- Adenosine + Phosphate <-> Adenine + Alpha-D-Ribose 1-phosphate in the cytosol. Purine-nucleoside phosphorylase (Adenosine) (EC 2.4.2.1), encoded by G_MBLCLPDI_00120.
- Guanosine + Phosphate <-> Guanine + Alpha-D-Ribose 1-phosphate in the cytosol. Purine-nucleoside phosphorylase (Guanosine) (EC 2.4.2.1, 2.4.2.15), encoded by G_MBLCLPDI_00120.
- Guanine + 5-Phospho-alpha-D-ribose 1-diphosphate -> GMP + Diphosphate in the cytosol. Guanine phosphoribosyltransferase (EC 2.4.2.22, 2.4.2.7, 2.4.2.8), encoded by G_MBLCLPDI_00285.
- ATP + GMP <-> ADP + GDP in the cytosol. Guanylate kinase (GMP:ATP) (EC 2.7.4.8), encoded by G_MBLCLPDI_01308 or G_MBLCLPDI_01794.
- Phosphate + Xanthosine <-> Alpha-D-Ribose 1-phosphate + Xanthine in the cytosol. Purine-nucleoside phosphorylase (Xanthosine) (EC 2.4.2.-, 2.4.2.1), encoded by G_MBLCLPDI_00120.
- Phosphate + Uridine <-> Alpha-D-Ribose 1-phosphate + Uracil in the cytosol. Pyrimidine-nucleoside phosphorylase (uracil) (EC 2.4.2.2, 2.4.2.3), encoded by G_MBLCLPDI_00119.
- 5-Phospho-alpha-D-ribose 1-diphosphate + Uracil -> Diphosphate + UMP in the cytosol. Uracil phosphoribosyltransferase (EC 2.4.2.9), encoded by G_MBLCLPDI_00076 or G_MBLCLPDI_00505.
- ATP + UMP <-> ADP + UDP in the cytosol. UMP kinase (EC 2.7.4.14, 2.7.4.22, 2.7.4.4), encoded by G_MBLCLPDI_00771 or G_MBLCLPDI_00850.
- 5-Phospho-alpha-D-ribose 1-diphosphate + Xanthine -> Diphosphate + Xanthosine 5'-phosphate in the cytosol. Xanthine phosphoribosyltransferase (EC 2.4.2.22, 2.4.2.8), encoded by G_MBLCLPDI_00237 or G_MBLCLPDI_01599.
- ATP + Cytidine -> ADP + CMP + H+ in the cytosol. ATP:cytidine 5'-phosphotransferase (EC 2.7.1.213, 2.7.1.48), encoded by G_MBLCLPDI_01350.
- Cytidine + GTP -> CMP + GDP + H+ in the cytosol. Cytidine kinase (GTP) (EC 2.7.1.213, 2.7.1.48), encoded by G_MBLCLPDI_01350.
- ATP + CMP <-> ADP + CDP in the cytosol. Cytidylate kinase (CMP) (EC 2.7.4.14, 2.7.4.25), encoded by G_MBLCLPDI_00850.
- ATP + CDP <-> ADP + CTP in the cytosol. Nucleoside-diphosphate kinase (ATP:CDP) (EC 2.7.4.6), encoded by G_MBLCLPDI_00219.
- CTP + H2O -> CDP + H+ + Phosphate in the cytosol. Nucleoside-triphosphatase (CTP) (EC 3.6.1.15, 3.6.1.5), encoded by G_MBLCLPDI_01300.
- CDP + Reduced thioredoxin -> DCDP + H2O + Oxidized thioredoxin in the cytosol. Ribonucleoside-diphosphate reductase (CDP) (EC 1.17.4.1), encoded by G_MBLCLPDI_00352 or G_MBLCLPDI_00589 or G_MBLCLPDI_01387 or G_MBLCLPDI_01983 or (G_MBLCLPDI_00351 and G_MBLCLPDI_00352).
- ATP + DCMP <-> ADP + DCDP in the cytosol. Cytidylate kinase (dCMP) (EC 2.7.4.13, 2.7.4.14, 2.7.4.25), encoded by G_MBLCLPDI_00850.
- ATP + DCDP <-> ADP + DCTP in the cytosol. Nucleoside-diphosphate kinase (ATP:dCDP) (EC 2.7.4.6), encoded by G_MBLCLPDI_00219.
- CDP + Glutaredoxin (reduced) -> DCDP + Glutaredoxin (oxidized) + H2O in the cytosol. Ribonucleoside-diphosphate reductase (CDP) (glutaredoxin), encoded by G_MBLCLPDI_00351 or (G_MBLCLPDI_00351 and G_MBLCLPDI_00352).
- CTP + Reduced thioredoxin -> DCTP + H2O + Oxidized thioredoxin in the cytosol. Ribonucleoside triphosphate reductase  CTP (EC 1.17.4.2), encoded by G_MBLCLPDI_01387 or G_MBLCLPDI_01454.
- CTP + Flavodoxin (reduced) - obsolete -> DCTP + Flavodoxin (oxidized) - obsolete + H2O in the cytosol. Ribonucleoside-triphosphate reductase (CTP) (flavodoxin), encoded by G_MBLCLPDI_01453 or G_MBLCLPDI_01454 or (G_MBLCLPDI_01453 and G_MBLCLPDI_01454).
- CTP + 2 Flavodoxin reduced + 2 H+ -> DCTP + 2 Flavodoxin semi oxidized + H2O in the cytosol. Ribonucleoside-triphosphate reductase (CTP) (flavodoxin), encoded by G_MBLCLPDI_01453 or G_MBLCLPDI_01454 or (G_MBLCLPDI_01453 and G_MBLCLPDI_01454).
- ATP + DAMP <-> ADP + DADP in the cytosol. Deoxyadenylate kinase (EC 2.7.4.11, 2.7.4.13, 2.7.4.3), encoded by G_MBLCLPDI_00855 or G_MBLCLPDI_01614.
- ATP + DADP <-> ADP + DATP in the cytosol. Nucleoside-diphosphate kinase (ATP:dADP) (EC 2.7.4.6), encoded by G_MBLCLPDI_00219.
- DATP + H2O + H+ -> DITP + Ammonium in the cytosol. DATP amine hydrolysis (spontaneous), encoded by unknown gene.
- DITP + H2O -> DIMP + H+ + Diphosphate in the cytosol. Nucleoside triphosphate pyrophosphorylase (ditp) (EC 3.6.1.-, 3.6.1.66), encoded by G_MBLCLPDI_00592.
- DIMP + H2O -> Deoxyinosine + Phosphate in the cytosol. 5'-nucleotidase (dIMP), no gene assigned.
- ATP + DGMP <-> ADP + DGDP in the cytosol. Deoxyguanylate kinase (dGMP:ATP) (EC 2.7.4.12, 2.7.4.13, 2.7.4.8), encoded by G_MBLCLPDI_01308 or G_MBLCLPDI_01794.
- ATP + DGDP <-> ADP + DGTP in the cytosol. Nucleoside-diphosphate kinase (ATP:dGDP) (EC 2.7.4.6), encoded by G_MBLCLPDI_00219.
- ATP + Deoxyuridine -> ADP + DUMP + H+ in the cytosol. Deoxyuridine kinase (ATP:Deoxyuridine) (EC 2.7.1.145, 2.7.1.21), encoded by G_MBLCLPDI_00500.
- DUMP + 5,10-Methylenetetrahydrofolate -> 7,8-Dihydrofolate + DTMP in the cytosol. Thymidylate synthase (EC 2.1.1.45), encoded by G_MBLCLPDI_00857.
- ATP + DTMP <-> ADP + DTDP in the cytosol. DTMP kinase (EC 2.7.4.12, 2.7.4.13, 2.7.4.9), encoded by G_MBLCLPDI_00359.
- ATP + DTDP <-> ADP + DTTP in the cytosol. Nucleoside-diphosphate kinase (ATP:dTDP) (EC 2.7.4.6), encoded by G_MBLCLPDI_00219.
- ATP + DUMP <-> ADP + DUDP in the cytosol. Uridylate kinase (dUMP) (EC 2.7.4.13, 2.7.4.4, 2.7.4.9), encoded by G_MBLCLPDI_00359 or G_MBLCLPDI_00771 or G_MBLCLPDI_00850.
- ATP + DUDP <-> ADP + DUTP in the cytosol. Nucleoside-diphosphate kinase (ATP:dUDP) (EC 2.7.4.6), encoded by G_MBLCLPDI_00219.
- DUTP + H2O -> DUMP + H+ + Diphosphate in the cytosol. DUTP diphosphatase (EC 3.6.1.-, 3.6.1.23, 3.6.1.9), encoded by G_MBLCLPDI_00327.
- GTP + H2O + H+ -> Ammonium + XTP in the cytosol. GTP amine hydrolysis (spontaneous), encoded by unknown gene.
- H2O + XTP -> H+ + Diphosphate + Xanthosine 5'-phosphate in the cytosol. Nucleoside triphosphate pyrophosphorylase (xtp) (EC 3.6.1.-, 3.6.1.66), encoded by G_MBLCLPDI_00592.
- H2O + Inosine -> Hypoxanthine + D-Ribose in the cytosol. Inosine hydrolase (EC 3.2.2.1, 3.2.2.2, 3.2.2.8), encoded by G_MBLCLPDI_00108.
- ATP + GDP <-> ADP + GTP in the cytosol. Nucleoside-diphosphate kinase (ATP:GDP) (EC 2.7.4.6), encoded by G_MBLCLPDI_00219.
- ATP + UDP <-> ADP + UTP in the cytosol. Nucleoside-diphosphate kinase (ATP:UDP) (EC 2.7.4.6), encoded by G_MBLCLPDI_00219.
- Reduced thioredoxin + UTP -> DUTP + H2O + Oxidized thioredoxin in the cytosol. Ribonucleoside triphosphate reductase  UTP (EC 1.17.4.2), encoded by G_MBLCLPDI_01387 or G_MBLCLPDI_01454.
- Flavodoxin (reduced) - obsolete + UTP -> DUTP + Flavodoxin (oxidized) - obsolete + H2O in the cytosol. Ribonucleoside-triphosphate reductase (UTP) (flavodoxin), encoded by G_MBLCLPDI_01453 or G_MBLCLPDI_01454 or (G_MBLCLPDI_01453 and G_MBLCLPDI_01454).
- 2 Flavodoxin reduced + 2 H+ + UTP -> DUTP + 2 Flavodoxin semi oxidized + H2O in the cytosol. Ribonucleoside-triphosphate reductase (UTP) (flavodoxin), encoded by G_MBLCLPDI_01453 or G_MBLCLPDI_01454 or (G_MBLCLPDI_01453 and G_MBLCLPDI_01454).
- ATP + H+ + Nicotinate D-ribonucleotide <-> Deamino-NAD+ + Diphosphate in the cytosol. Nicotinate-nucleotide adenylyltransferase (EC 2.7.7.1, 2.7.7.18), encoded by G_MBLCLPDI_01370.
- H2O + UMP -> Phosphate + Uridine in the periplasm. 5'-nucleotidase (UMP) (EC 3.1.3.5), encoded by G_MBLCLPDI_01158.
- GTP + H2O -> GDP + H+ + Phosphate in the cytosol. Nucleoside-triphosphatase (GTP) (EC 3.6.1.15, 3.6.1.5, 3.6.5.1), encoded by G_MBLCLPDI_01300.
- ADP + Reduced thioredoxin -> DADP + H2O + Oxidized thioredoxin in the cytosol. Ribonucleoside-diphosphate reductase (ADP) (EC 1.17.4.1), encoded by G_MBLCLPDI_00351 or G_MBLCLPDI_00352 or G_MBLCLPDI_00589 or G_MBLCLPDI_01387 or G_MBLCLPDI_01983.
- ADP + Glutaredoxin (reduced) -> DADP + Glutaredoxin (oxidized) + H2O in the cytosol. Ribonucleoside-diphosphate reductase (ADP) (glutaredoxin), encoded by G_MBLCLPDI_00351 or (G_MBLCLPDI_00351 and G_MBLCLPDI_00352).
- GDP + Reduced thioredoxin -> DGDP + H2O + Oxidized thioredoxin in the cytosol. Ribonucleoside-diphosphate reductase (GDP) (EC 1.17.4.1), encoded by G_MBLCLPDI_00352 or G_MBLCLPDI_00589 or G_MBLCLPDI_01387 or G_MBLCLPDI_01983 or (G_MBLCLPDI_00351 and G_MBLCLPDI_00352).
- GDP + Glutaredoxin (reduced) -> DGDP + Glutaredoxin (oxidized) + H2O in the cytosol. Ribonucleoside-diphosphate reductase (GDP) (glutaredoxin), encoded by G_MBLCLPDI_00351 or (G_MBLCLPDI_00351 and G_MBLCLPDI_00352).
- Reduced thioredoxin + UDP -> DUDP + H2O + Oxidized thioredoxin in the cytosol. Ribonucleoside-diphosphate reductase (UDP) (EC 1.17.4.1), encoded by G_MBLCLPDI_00351 or G_MBLCLPDI_00352 or G_MBLCLPDI_00589 or G_MBLCLPDI_01387 or G_MBLCLPDI_01983.
- Glutaredoxin (reduced) + UDP -> DUDP + Glutaredoxin (oxidized) + H2O in the cytosol. Ribonucleoside-diphosphate reductase (UDP) (glutaredoxin), encoded by G_MBLCLPDI_00351 or (G_MBLCLPDI_00351 and G_MBLCLPDI_00352).
- ATP + Reduced thioredoxin -> DATP + H2O + Oxidized thioredoxin in the cytosol. Ribonucleoside triphosphate reductase  ATP (EC 1.17.4.2), encoded by G_MBLCLPDI_01387 or G_MBLCLPDI_01454.
- ATP + Flavodoxin (reduced) - obsolete -> DATP + Flavodoxin (oxidized) - obsolete + H2O in the cytosol. Ribonucleoside-triphosphate reductase (ATP) (flavodoxin), encoded by G_MBLCLPDI_01453 or G_MBLCLPDI_01454 or (G_MBLCLPDI_01453 and G_MBLCLPDI_01454).
- ATP + 2 Flavodoxin reduced + 2 H+ -> DATP + 2 Flavodoxin semi oxidized + H2O in the cytosol. Ribonucleoside-triphosphate reductase (ATP) (flavodoxin), encoded by G_MBLCLPDI_01453 or G_MBLCLPDI_01454 or (G_MBLCLPDI_01453 and G_MBLCLPDI_01454).
- GTP + Reduced thioredoxin -> DGTP + H2O + Oxidized thioredoxin in the cytosol. Ribonucleoside triphosphate reductase  GTP (EC 1.17.4.2), encoded by G_MBLCLPDI_01387 or G_MBLCLPDI_01454.
- Flavodoxin (reduced) - obsolete + GTP -> DGTP + Flavodoxin (oxidized) - obsolete + H2O in the cytosol. Ribonucleoside-triphosphate reductase (GTP) (flavodoxin), encoded by G_MBLCLPDI_01453 or G_MBLCLPDI_01454 or (G_MBLCLPDI_01453 and G_MBLCLPDI_01454).
- 2 Flavodoxin reduced + GTP + 2 H+ -> DGTP + 2 Flavodoxin semi oxidized + H2O in the cytosol. Ribonucleoside-triphosphate reductase (GTP) (flavodoxin), encoded by G_MBLCLPDI_01453 or G_MBLCLPDI_01454 or (G_MBLCLPDI_01453 and G_MBLCLPDI_01454).
- ATP + Thymidine -> ADP + DTMP + H+ in the cytosol. Thymidine kinase (ATP:thymidine) (EC 2.7.1.145, 2.7.1.21), encoded by G_MBLCLPDI_00500.
- ATP + Uridine -> ADP + H+ + UMP in the cytosol. Uridine kinase  ATPUridine (EC 2.7.1.213, 2.7.1.48), encoded by G_MBLCLPDI_01350.
- GTP + Uridine -> GDP + H+ + UMP in the cytosol. Uridine kinase (GTP:Uridine) (EC 2.7.1.48), encoded by G_MBLCLPDI_01350.
- H2O + Xanthosine -> D-Ribose + Xanthine in the cytosol. Xanthosine hydrolase (EC 3.2.2.1), encoded by G_MBLCLPDI_00108.

Genes: G_MBLCLPDI_01614, G_MBLCLPDI_01425, G_MBLCLPDI_00276, G_MBLCLPDI_00354, G_MBLCLPDI_01350, G_MBLCLPDI_00850, G_MBLCLPDI_00855, G_MBLCLPDI_01308, G_MBLCLPDI_01794, G_MBLCLPDI_00359, G_MBLCLPDI_01446, G_MBLCLPDI_01447, G_MBLCLPDI_00500, G_MBLCLPDI_00119, G_MBLCLPDI_00120, G_MBLCLPDI_00327, G_MBLCLPDI_00285, G_MBLCLPDI_00108, G_MBLCLPDI_00219, G_MBLCLPDI_01370, G_MBLCLPDI_01158, G_MBLCLPDI_01300, G_MBLCLPDI_00592, G_MBLCLPDI_00351, G_MBLCLPDI_00352, G_MBLCLPDI_00589, G_MBLCLPDI_01387, G_MBLCLPDI_01983, G_MBLCLPDI_01454, G_MBLCLPDI_01453, G_MBLCLPDI_00857, G_MBLCLPDI_00771, G_MBLCLPDI_00076, G_MBLCLPDI_00505, G_MBLCLPDI_00237, G_MBLCLPDI_01599

Subsystem: Nucleotide Salvage Pathway